Purine metabolism in an organism or community that the file does not name
Subsystem of NT5076 (franciscozorrilla/melanie_screen_GEMs), a genome-scale metabolic model of an organism or community that the file does not name. It holds 4 reactions and 1 gene.
The model file names no subsystems; reactions are grouped by the subsystem or pathway that their identifiers have in BiGG, VMH, KEGG or MetaCyc, so a group may be only a fragment of its pathway.

1. Allantoin transport in via proton symport
   Allantoin [extracellular space] + H+ [extracellular space] <-> Allantoin [cytosol] + H+ [cytosol]
   Genes: NZ_AAXA02000015_1_203

2. Deoxyadenosine kinase, EC 2.7.1.76
   ATP + Deoxyadenosine -> ADP + DAMP + H+  (cytosol)

3. Deoxyguanosine kinase, EC 2.7.1.113, 2.7.1.145, 2.7.1.74
   ATP + Deoxyguanosine -> ADP + DGMP + H+  (cytosol)

4. Gnnuc, EC 3.2.2.8
   Guanosine + H2O -> Guanine + D-Ribose  (cytosol)